One subsystem of Plasmodium knowlesi strain H_GCF_000006355.2.seed (wupeng1998/PEAR), a genome-scale metabolic model of Plasmodium knowlesi strain H: 11 reactions and 2 genes.
The model file names no subsystems; reactions are grouped by the subsystem or pathway that their identifiers have in BiGG, VMH, KEGG or MetaCyc, so a group may be only a fragment of its pathway.

- NADP + 2-C-methyl-D-erythritol4-phosphate <=> NADPH + H+ + 1-deoxy-D-xylulose5-phosphate in the cytosol. 1-Deoxy-D-xylulose-5-phosphate isomeroreductase (EC 1.1.1.267), encoded by XP_002260192.1.
- CTP + 2-C-methyl-D-erythritol4-phosphate => PPi + 4--cytidine5-diphospho-2-C-methyl-D-erythritol in the cytosol. CTP: 2-C-Methyl-D-erythritol 4-phosphate cytidylyltransferase (EC 2.7.7.60), no gene assigned.
- 4--cytidine5-diphospho-2-C-methyl-D-erythritol + ATP => ADP + H+ + 2-phospho-4--cytidine5-diphospho-2-C-methyl-D-erythritol in the cytosol. ATP:4-(Cytidine 5'-diphospho)-2-C-methyl-D-erythritol 2-phosphotransferase (EC 2.7.1.148), no gene assigned.
- 2-phospho-4--cytidine5-diphospho-2-C-methyl-D-erythritol => CMP + 2-C-methyl-D-erythritol2-4-cyclodiphosphate in the cytosol. 2-Phospho-4-(cytidine 5'-diphospho)-2-C-methyl-D-erythritol CMP-lyase (cyclizing) (EC 4.6.1.12), no gene assigned.
- 2 H+ + 2-C-methyl-D-erythritol2-4-cyclodiphosphate + 2 Reducedferredoxin => H2O + 1-Hydroxy-2-methyl-2-butenyl 4-diphosphate + 2 Oxidizedferredoxin in the cytosol. (E)-4-hydroxy-3-methylbut-2-en-1-yl-diphosphate:oxidized ferredoxinoxidoreductase (hydrating) (EC 1.17.7.1), no gene assigned.
- NADH + H+ + 1-Hydroxy-2-methyl-2-butenyl 4-diphosphate => H2O + NAD + DMAPP in the cytosol. 1-hydroxy-2-methyl-2-(E)-butenyl 4-diphosphate reductase (dmpp) (EC 1.17.1.2), encoded by XP_002257762.1.
- Isopentenyldiphosphate + DMAPP => Geranyldiphosphate + PPi + H+ in the cytosol. Dimethylallyl-diphosphate:isopentenyl-diphosphate (EC 2.5.1.1), no gene assigned.
- Isopentenyldiphosphate + Geranyldiphosphate => PPi + H+ + Farnesyldiphosphate in the cytosol. Geranyl-diphosphate:isopentenyl-diphosphate geranyltrans-transferase (EC 2.5.1.10), no gene assigned.
- 5 Isopentenyldiphosphate + Farnesyldiphosphate => 5 PPi + 5 H+ + Farnesylfarnesylgeraniol in the cytosol. (2E,6E)-farnesyl-diphosphate:isopentenyl-diphosphate farnesyltranstransferase (adding 5 isopentenyl units) (EC 2.5.1.90), no gene assigned.
- NADPH + H+ + 1-Hydroxy-2-methyl-2-butenyl 4-diphosphate => H2O + NADP + Isopentenyldiphosphate in the cytosol. isopentenyl-diphosphate:NAD(P)+ oxidoreductase (EC 1.17.1.2), encoded by XP_002257762.1.
- 7 Isopentenyldiphosphate + trans,trans,cis-Geranylgeranyl diphosphate => 7 PPi + 7 H+ + Bactoprenyl diphosphate in the cytosol. (2E,6E)-farnesyl-diphosphate:isopentenyl-diphosphate cistransferase (adding 8 isopentenyl units) (EC 2.5.1.31), no gene assigned.

Subsystem: Terpenoid backbone biosynthesis